AGORA2 Helicobacter pylori NQ315: Methionine and cysteine metabolism
Organism: Helicobacter pylori NQ315
13 reactions and 12 genes.
Reactions are grouped by the subsystem they have in other AGORA2 strains.

- hydrogen cyanide + 3-mercaptopyruvate => H+ + Pyruvate + thiocyanate in the cytoplasm. 3-Mercaptopyruvate Sulfurtransferase (EC 2.8.1.2), encoded by WP_000376928.1 or WP_001155610.1 or HPNQ315_RS07955.
- L-Methionine Sulfoxide + Reduced thioredoxin <=> H2O + L-methionine + Oxidized thioredoxin in the cytoplasm. L-methionine-S-oxide reductase, reversible (EC 1.8.4.13, 1.8.4.14), encoded by HPNQ315_RS03565.
- ATP + H2O + L-methionine => S-Adenosyl-L-methionine + phosphate + Diphosphate in the cytoplasm. Methionine Adenosyltransferase (EC 2.5.1.6), encoded by HPNQ315_RS03415.
- 3 S-Adenosyl-L-methionine <=> 3 5-Methylthioadenosine + 4 H+ + Nicotianamine in the cytoplasm. S-adenosyl-L-methionine:S-adenosyl-L-methionine 3-amino-3-carboxypropyltransferase, encoded by WP_000604226.1.
- O-Acetyl-L-serine + Reduced thioredoxin + thiosulfate(2-) <=> Acetate + L-cysteine + H+ + Sulfite + Oxidized thioredoxin in the cytoplasm. cysteine synthase (Thiosulfate) (EC 2.5.1.47), encoded by WP_000604226.1.
- L-cysteine + H2O => Hydrogen sulfide + Ammonium + Pyruvate in the cytoplasm. Cysteine Desulfhydrase (EC 4.4.1.1), encoded by HPNQ315_RS02245 or WP_001242782.1.
- O-Acetyl-L-serine + Hydrogen sulfide => Acetate + L-cysteine + H+ in the cytoplasm. cysteine synthase (EC 2.5.1.47), encoded by 981212.3.416_8.peg.
- 3-mercaptopyruvate + Sulfite => Pyruvate + thiosulfate(2-) in the cytoplasm. 3-Mercaptopyruvate:Cyanide Sulfurtransferase (EC 2.8.1.2), encoded by WP_000376928.1 or WP_001155610.1 or HPNQ315_RS07955.
- S-Ribosyl-L-homocysteine => 4,5-dihydroxy-2,3-pentanedione + L-homocysteine in the cytoplasm. S-ribosylhomocysteine cleavage enzyme (EC 4.4.1.21), encoded by HPNQ315_RS02250.
- L-homocysteine + L-serine => L-cystathionine + H2O in the cytoplasm. Cystathionine Beta-Synthase (EC 4.2.1.22), encoded by 981212.3.416_8.peg.
- L-cystathionine + H2O => 2-Oxobutanoate + L-cysteine + Ammonium in the cytoplasm. Cystathionine G-Lyase (EC 4.4.1.1), encoded by HPNQ315_RS02245.
- Acetyl-CoA + L-serine => O-Acetyl-L-serine + CoA in the cytoplasm. Serine acetyltransferase (EC 2.3.1.30), encoded by 981212.3.382_1.peg.
- L-serine => Ammonium + Pyruvate in the cytoplasm. L-Serine Ammonia-Lyase Ec:4.3.1.17, encoded by HPNQ315_RS03030 and HPNQ315_RS03030.